beta-D-glucuronide and D-glucuronate degradation in an organism or community that the file does not name
Subsystem of SRR22360818_bin.14 (ParkinsonLab/Chicken_microbiome), a genome-scale metabolic model of an organism or community that the file does not name. It holds 4 reactions and 1 gene.
The model file names no subsystems; reactions are grouped by the subsystem or pathway that their identifiers have in BiGG, VMH, KEGG or MetaCyc, so a group may be only a fragment of its pathway.

1. beta-D-glucuronoside glucuronosohydrolase, EC 3.2.1.31
   H2O + Luteolin 7-O-[beta-D-glucuronosyl-(1->2)-beta-D-glucuronide]-4'-O-beta-D- glucuronide → Glucuronate + Luteolin 7-O-beta-D-diglucuronide  (cytosol)
   Genes: k141_78234_1_1779

2. SN38 glucuronide glucuronosohydrolase, EC 3.2.1.31
   H2O + SN-38G → Glucuronate + SN-38  (cytosol)
   Genes: k141_78234_1_1779

3. beta-D-glucuronoside glucuronosohydrolase, EC 3.2.1.31
   H2O + Luteolin 7-O-[beta-D-glucuronosyl-(1->2)-beta-D-glucuronide]-4'-O-beta-D- glucuronide → Luteolin 7-O-beta-D-diglucuronide + beta-D-Glucuronic acid  (cytosol)
   Genes: k141_78234_1_1779

4. SN38 glucuronide glucuronosohydrolase, EC 3.2.1.31
   H2O + SN-38G → SN-38 + beta-D-Glucuronic acid  (cytosol)
   Genes: k141_78234_1_1779